Pentose Phosphate Pathway in an organism or community that the file does not name
Subsystem of target_model_Cluster15_nrps (kaist-sbml/gem), a genome-scale metabolic model of an organism or community that the file does not name. It holds 14 reactions and 27 genes.

1. 2-dehydro-3-deoxy-phosphogluconate aldolase, EC 4.1.2.14, 4.1.2.55
   2-Dehydro-3-deoxy-D-gluconate 6-phosphate => Pyruvate + Glyceraldehyde 3-phosphate  (cytoplasm)
   Genes: SCO0852 or XNR_RS22710 or SCO3495

2. transaldolase, EC 2.2.1.2
   Glyceraldehyde 3-phosphate + Sedoheptulose 7-phosphate <=> D-Fructose 6-phosphate + D-Erythrose 4-phosphate  (cytoplasm)
   Genes: XNR_RS24410

3. Sedoheptulose 1,7-bisphosphate D-glyceraldehyde-3-phosphate-lyase, EC 4.1.2, 4.1.2.13
   Sedoheptulose 1,7-bisphosphate <=> Dihydroxyacetone phosphate + D-Erythrose 4-phosphate  (cytoplasm)
   Genes: XNR_RS15860

4. transketolase, EC 2.2.1.1
   D-Erythrose 4-phosphate + D-Xylulose 5-phosphate <=> Glyceraldehyde 3-phosphate + D-Fructose 6-phosphate  (cytoplasm)
   Genes: XNR_RS24415 or XNR_RS24415

5. transketolase, EC 2.2.1.1
   alpha-D-Ribose 5-phosphate + D-Xylulose 5-phosphate <=> Glyceraldehyde 3-phosphate + Sedoheptulose 7-phosphate  (cytoplasm)
   Genes: XNR_RS24415 or XNR_RS24415

6. phosphofructokinase (s7p), EC 2.7.1, 2.7.1.11
   Sedoheptulose 7-phosphate + ATP => ADP + H+ + Sedoheptulose 1,7-bisphosphate  (cytoplasm)
   Genes: XNR_RS27740 or XNR_RS06970 or XNR_RS27740 or XNR_RS06970

7. glucose 1-dehydrogenase
   NAD+ + D-Glucose => NADH + H+ + D-Glucono-1,5-lactone  (cytoplasm)
   Genes: XNR_RS25880 or XNR_RS29155 or XNR_RS18940 or XNR_RS25470 or XNR_RS22095 or XNR_RS04475 or XNR_RS27235 or XNR_RS24800 or XNR_RS04485

8. glucose 6-phosphate dehydrogenase
   D-Glucose 6-phosphate + NADP+ => 6-phospho-D-glucono-1,5-lactone + NADPH + H+  (cytoplasm)
   Genes: XNR_RS00680 or XNR_RS24405

9. 6-phosphogluconolactonase, EC 3.1.1.31
   6-phospho-D-glucono-1,5-lactone + H2O => H+ + 6-Phospho-D-gluconate  (cytoplasm)
   Genes: XNR_RS24395

10. phosphogluconate dehydrogenase (NADP), EC 1.1.1.351, 1.1.1.44
   NADP+ + 6-Phospho-D-gluconate => CO2 + D-Ribulose 5-phosphate + NADPH  (cytoplasm)
   Genes: XNR_RS27960 or XNR_RS14915 or XNR_RS27960 or XNR_RS14915 Closed in the default model.

11. ribulose 5-phosphate 3-epimerase, EC 5.1.3.1
   D-Ribulose 5-phosphate <=> D-Xylulose 5-phosphate  (cytoplasm)
   Genes: XNR_RS26700

12. phosphoketolase
   D-Xylulose 5-phosphate + Phosphate => Acetyl phosphate + Glyceraldehyde 3-phosphate + H2O  (cytoplasm)
   Genes: XNR_RS04095

13. ribose-5-phosphate isomerase, EC 5.3.1.6
   alpha-D-Ribose 5-phosphate <=> D-Ribulose 5-phosphate  (cytoplasm)
   Genes: SCO0579 or SCO1224 or XNR_RS21370

14. phosphogluconate dehydrogenase (NAD)
   NAD+ + 6-Phospho-D-gluconate => CO2 + D-Ribulose 5-phosphate + NADH  (cytoplasm)
   Genes: XNR_RS27960 or XNR_RS14915 or XNR_RS27960 or XNR_RS14915

Genes: SCO0852, XNR_RS22710, SCO3495, XNR_RS15860, XNR_RS25880, XNR_RS29155, XNR_RS18940, XNR_RS25470, XNR_RS22095, XNR_RS04475, XNR_RS27235, XNR_RS24800, XNR_RS04485, XNR_RS00680, XNR_RS24405, XNR_RS27960, XNR_RS14915, XNR_RS27740, XNR_RS06970, XNR_RS24395, XNR_RS04095, XNR_RS26700, SCO0579, SCO1224, XNR_RS21370, XNR_RS24410, XNR_RS24415